Cardiolipin Biosynthesis CL(18:1(9Z)/22:5(4Z,7Z,10Z,13Z,16Z)/22:5(7Z,10Z,13Z,16Z,19Z)/20:2(11Z,14Z)) (SMP0216061)

Organism: Homo sapiens
Category: Metabolic

Description:
Cardiolipin (CL) is an important component of the inner mitochondrial membrane where it constitutes about 20% of the total lipid composition. It is essential for the optimal function of numerous enzymes that are involved in mitochondrial energy metabolism (Wikipedia). Cardiolipin biosynthesis occurs mainly in the mitochondria, but there also exists an alternative synthesis route for CDP-diacylglycerol that takes place in the endoplasmic reticulum. This second route may supplement this pathway. All membrane-localized enzymes are coloured dark green in the image. First, dihydroxyacetone phosphate (or glycerone phosphate) from glycolysis is used by the cytosolic enzyme glycerol-3-phosphate dehydrogenase [NAD(+)] to synthesize sn-glycerol 3-phosphate. Second, the mitochondrial outer membrane enzyme glycerol-3-phosphate acyltransferase esterifies an acyl-group to the sn-1 position of sn-glycerol 3-phosphate to form 1-acyl-sn-glycerol 3-phosphate (lysophosphatidic acid or LPA). Third, the enzyme 1-acyl-sn-glycerol-3-phosphate acyltransferase converts LPA into phosphatidic acid (PA or 1,2-diacyl-sn-glycerol 3-phosphate) by esterifying an acyl-group to the sn-2 position of the glycerol backbone. PA is then transferred to the inner mitochondrial membrane to continue cardiolipin synthesis. Fourth, magnesium-dependent phosphatidate cytidylyltransferase catalyzes the conversion of PA into CDP-diacylglycerol. Fifth, CDP-diacylglycerol--glycerol-3-phosphate 3-phosphatidyltransferase synthesizes phosphatidylglycerophosphate (PGP). Sixth, phosphatidylglycerophosphatase and protein-tyrosine phosphatase dephosphorylates PGP to form phosphatidylglycerol (PG). Last, cardiolipin synthase catalyzes the synthesis of cardiolipin by transferring a phosphatidyl group from a second CDP-diacylglycerol to PG. It requires a divalent metal cation cofactor.

Proteins:
Glycerol-3-phosphate dehydrogenase [NAD(+)], cytoplasmic (GPD1, P21695); 1-Acyl-sn-glycerol-3-phosphate acyltransferase epsilon (AGPAT5, Q9NUQ2); Phosphatidate cytidylyltransferase 2 (CDS2, O95674); CDP-diacylglycerol--glycerol-3-phosphate 3-phosphatidyltransferase, mitochondrial (PGS1, Q32NB8); Phosphatidylglycerophosphatase and protein-tyrosine phosphatase 1 (PTPMT1, Q8WUK0); Cardiolipin synthase (CRLS1, Q9UJA2); Glycerol-3-phosphate acyltransferase

Genes in the diagram:
GPAM

Metabolites:
CDP-DG(18:1(9Z)/22:5(4Z,7Z,10Z,13Z,16Z)); Coenzyme A; Cytidine monophosphate; Cytidine triphosphate; Dihydroxyacetone phosphate; Glycerol 3-phosphate; Hydrogen Ion; LysoPA(18:1(9Z)/0:0); NAD; NADH; Oleoyl-CoA; Osbondoyl-CoA; PA(18:1(9Z)/22:5(4Z,7Z,10Z,13Z,16Z)); PG(16:0/16:0); PGP(18:1(9Z)/22:5(4Z,7Z,10Z,13Z,16Z)); Phosphate; Pyrophosphate; Water

Reactions among these elements:
1. Dihydroxyacetone phosphate + NADH => Glycerol 3-phosphate + NAD; catalyst: Glycerol-3-phosphate dehydrogenase [NAD(+)], cytoplasmic (GPD1)
2. Oleoyl-CoA + Glycerol 3-phosphate => Coenzyme A + LysoPA(18:1(9Z)/0:0); catalyst: Glycerol-3-phosphate acyltransferase (GPAM), glycerol-3-phosphate acyltransferase
3. LysoPA(18:1(9Z)/0:0) + Osbondoyl-CoA => PA(18:1(9Z)/22:5(4Z,7Z,10Z,13Z,16Z)) + Coenzyme A; catalyst: 1-Acyl-sn-glycerol-3-phosphate acyltransferase epsilon (AGPAT5)
4. Cytidine triphosphate + PA(18:1(9Z)/22:5(4Z,7Z,10Z,13Z,16Z)) => Pyrophosphate + CDP-DG(18:1(9Z)/22:5(4Z,7Z,10Z,13Z,16Z)); catalyst: Phosphatidate cytidylyltransferase 2 (CDS2)
5. CDP-DG(18:1(9Z)/22:5(4Z,7Z,10Z,13Z,16Z)) + Glycerol 3-phosphate => PGP(18:1(9Z)/22:5(4Z,7Z,10Z,13Z,16Z)) + Cytidine monophosphate; catalyst: CDP-diacylglycerol--glycerol-3-phosphate 3-phosphatidyltransferase, mitochondrial (PGS1)

References:
PMID 16678169, PMID 21173190, PMID 22409430, PMID 16460752, PMID 24549054, PMID 7772607, PMID 14702039, PMID 17974005